Beta oxidation of unsaturated fatty acids (n-7) (peroxisomal) in Homo sapiens
Subsystem of model_modified (SysBioChalmers/EnzymeConstrained_humanModels), a genome-scale metabolic model of Homo sapiens. It holds 8 reactions and 9 genes.

- (13Z)-eicosenoyl-CoA + O2 → H2O2 + trans,cis-2,13-eicosadienoyl-CoA in the peroxisome. HMR_3356 (EC 1.3.3.6), encoded by ACOX3 or ACOX1.
- H2O + trans,cis-2,13-eicosadienoyl-CoA → 3(S)-hydroxy-13-cis-eicosenoyl-CoA in the peroxisome. HMR_3357 (EC 4.2.1.17), encoded by HADHA and EHHADH and ECI1 and ECI2.
- 3(S)-hydroxy-13-cis-eicosenoyl-CoA + NAD+ → 3-oxo-13-cis-eicosenoyl-CoA + H+ + NADH in the peroxisome. HMR_3358 (EC 1.1.1.35, 1.1.1.211), encoded by ACAA1 and EHHADH and HSD17B4.
- 3-oxo-13-cis-eicosenoyl-CoA + CoA → acetyl-CoA + cis-vaccenoyl-CoA in the peroxisome. HMR_3359 (EC 2.3.1.16), encoded by ACAA1 and MYO5B.
- cis-vaccenoyl-CoA + O2 → H2O2 + trans,cis-octadeca-2,11-dienoyl-CoA in the peroxisome. HMR_3360 (EC 1.3.3.6), encoded by ACOX3 or ACOX1.
- H2O + trans,cis-octadeca-2,11-dienoyl-CoA → (S)-3-hydroxy-11-cis-octadecenoyl-CoA in the peroxisome. HMR_3361 (EC 4.2.1.17), encoded by HADHA and EHHADH and ECI1 and ECI2.
- (S)-3-hydroxy-11-cis-octadecenoyl-CoA + NAD+ → 3-oxo-11-cis-octadecenoyl-CoA + H+ + NADH in the peroxisome. HMR_3362 (EC 1.1.1.35, 1.1.1.211), encoded by ACAA1 and EHHADH and HSD17B4.
- 3-oxo-11-cis-octadecenoyl-CoA + CoA → acetyl-CoA + palmitoleoyl-CoA in the peroxisome. HMR_3363 (EC 2.3.1.16), encoded by ACAA1 and MYO5B.